Cardiolipin Biosynthesis CL(i-13:0/i-15:0/i-24:0/a-17:0) (SMP0058172, PW059097)

Organism: Homo sapiens
Category: Metabolite Pathway / Disease

Summary:
Cardiolipin (CL) is an important component of the inner mitochondrial membrane where it constitutes about 20% of the total lipid composition. It is essential for the optimal function of numerous enzymes that are involved in mitochondrial energy metabolism. (Wikipedia) Cardiolipin biosynthesis occurs mainly in the mitochondria, but there also exists an alternative synthesis route for CDP-diacylglycerol that takes place in the endoplasmic reticulum. This second route may supplement this pathway. All membrane-localized enzymes are coloured dark green in the image. First, dihydroxyacetone phosphate (or glycerone phosphate) from glycolysis is used by the cytosolic enzyme glycerol-3-phosphate dehydrogenase [NAD(+)] to synthesize sn-glycerol 3-phosphate. Second, the mitochondrial outer membrane enzyme glycerol-3-phosphate acyltransferase esterifies an acyl-group to the sn-1 position of sn-glycerol 3-phosphate to form 1-acyl-sn-glycerol 3-phosphate (lysophosphatidic acid or LPA). Third, the enzyme 1-acyl-sn-glycerol-3-phosphate acyltransferase converts LPA into phosphatidic acid (PA or 1,2-diacyl-sn-glycerol 3-phosphate) by esterifying an acyl-group to the sn-2 position of the glycerol backbone. PA is then transferred to the inner mitochondrial membrane to continue cardiolipin synthesis. Fourth, magnesium-dependent phosphatidate cytidylyltransferase catalyzes the conversion of PA into CDP-diacylglycerol. Fifth, CDP-diacylglycerol--glycerol-3-phosphate 3-phosphatidyltransferase synthesizes phosphatidylglycerophosphate (PGP). Sixth, phosphatidylglycerophosphatase and protein-tyrosine phosphatase dephosphorylates PGP to form phosphatidylglycerol (PG). Last, cardiolipin synthase catalyzes the synthesis of cardiolipin by transferring a phosphatidyl group from a second CDP-diacylglycerol to PG. It requires a divalent metal cation cofactor. Newly synthesized cardiolipins undergo remodeling, a process carried out by the enzyme tafazzin. A mutated tafazzin gene disrupts this post-synthetic remodeling and causes Barth syndrome (BTHS), an X-linked human disease (PMID: 16973164). BTHS patients seem to lack acyl specificity and consequently, many potential cardiolipin species can exist (PMID: 16226238).

Proteins:
Phosphatidate cytidylyltransferase 2 (CDS2, O95674); Cardiolipin synthase (CRLS1, Q9UJA2); CDP-diacylglycerol--glycerol-3-phosphate 3-phosphatidyltransferase, mitochondrial (PGS1, Q32NB8); Glycerol-3-phosphate acyltransferase 1, mitochondrial (GPAM, Q9HCL2); Glycerol-3-phosphate dehydrogenase [NAD(+)], cytoplasmic (GPD1, P21695); Phosphatidylglycerophosphatase and protein-tyrosine phosphatase 1 (PTPMT1, Q8WUK0); 1-acyl-sn-glycerol-3-phosphate acyltransferase epsilon (AGPAT5, Q9NUQ2)

Metabolites:
CDP-DG(i-13:0/i-15:0); CDP-DG(i-24:0/a-17:0); CL(i-13:0/i-15:0/i-24:0/a-17:0); Coenzyme A; Cytidine monophosphate; Cytidine triphosphate; Dihydroxyacetone phosphate; Glycerol 3-phosphate; Hydrogen Ion; Isopentadecanoyl-CoA; Isotridecanoyl-CoA; LPA(i-13:0/0:0); NAD; NADH; PA(i-13:0/i-15:0); PG(i-13:0/i-15:0); PGP(i-13:0/i-15:0); Phosphate; Pyrophosphate; Water

Reactions and transport:
1. NADH + Dihydroxyacetone phosphate + Hydrogen Ion => NAD + Glycerol 3-phosphate; catalysed by Glycerol-3-phosphate dehydrogenase [NAD(+)], cytoplasmic (GPD1)
2. Isotridecanoyl-CoA + Glycerol 3-phosphate => Coenzyme A + LPA(i-13:0/0:0); catalysed by Glycerol-3-phosphate acyltransferase 1, mitochondrial (GPAM)
3. LPA(i-13:0/0:0) + Isopentadecanoyl-CoA => Coenzyme A + PA(i-13:0/i-15:0); catalysed by 1-acyl-sn-glycerol-3-phosphate acyltransferase epsilon (AGPAT5)
4. PA(i-13:0/i-15:0) + Cytidine triphosphate => CDP-DG(i-13:0/i-15:0) + Pyrophosphate; catalysed by Phosphatidate cytidylyltransferase 2 (CDS2); EC 2.7.7.41
5. CDP-DG(i-13:0/i-15:0) + Glycerol 3-phosphate => Cytidine monophosphate + PGP(i-13:0/i-15:0); catalysed by CDP-diacylglycerol--glycerol-3-phosphate 3-phosphatidyltransferase, mitochondrial (PGS1); EC 2.7.8.5
6. Water + PGP(i-13:0/i-15:0) => PG(i-13:0/i-15:0) + Phosphate; catalysed by Phosphatidylglycerophosphatase and protein-tyrosine phosphatase 1 (PTPMT1)
7. PG(i-13:0/i-15:0) + CDP-DG(i-24:0/a-17:0) => CL(i-13:0/i-15:0/i-24:0/a-17:0) + Cytidine monophosphate; catalysed by Cardiolipin synthase (CRLS1)

Linked pathways:
Glycolysis via Dihydroxyacetone phosphate

References:
PMID 16678169, PMID 21173190, PMID 22409430, PMID 18238778, PMID 16460752, PMID 24549054, PMID 7772607, PMID 14702039, PMID 17974005